One subsystem of Model Exported from COBRA Toolbox (emilpaulitz/PCM), a genome-scale metabolic model of Arabidopsis thaliana: 7 reactions and 8 genes.

reaction | equation | compartment | EC | gene rule | PMID
5-O-(1-Carboxyvinyl)-3-phosphoshikimate phosphate-lyase (chorismate-forming) | 5-Enolpyruvyl-shikimate-3-phosphate -> Orthophosphate + Chorismate | chloroplast | 4.2.3.5 | LOC11417820 or lcl_NC_053042.1_prot_XP_003591924.2_4793 | -
Phosphoenolpyruvate:D-erythrose-4-phosphate C-(1-carboxyvinyl)transferase (phosphate hydrolysing, 2-carboxy-2-oxoethyl-forming) | H2O, water + Phosphoenolpyruvate + Erythrose 4-phosphate <-> Orthophosphate + 3-Deoxy-D-arabino-heptulosonate-7-phosphate | chloroplast | 2.5.1.54 | LOC11418834 or LOC11427371 or lcl_NC_053043.1_prot_XP_003593221.1_235 or lcl_NC_053046.1_prot_XP_003615152.1_2888 | -
2-Dehydro-3-deoxy-D-arabino-heptonate 7-phosphate phosphate-lyase (cyclyzing) | 3-Deoxy-D-arabino-heptulosonate-7-phosphate -> Orthophosphate + 3-Dehydroquinate | chloroplast | 4.2.3.4 | LOC11420575 | -
3-dehydroquinate hydro-lyase | 3-Dehydroquinate <-> H2O, water + 3-Dehydroshikimate | chloroplast | 4.2.1.10 | - | -
shikimate:NADP+ 3-oxidoreductase | NADPH + H+, proton + 3-Dehydroshikimate -> NADP+ + Shikimate | chloroplast | 1.1.1.25, 1.1.1.282 | - | -
SA kinase | Adenosine 5-triphosphate + Shikimate -> Adenosine 5-diphosphate + H+, proton + Shikimate 3-phosphate | chloroplast | 2.7.1.71 | - | -
phosphoenolpyruvate:3-phosphoshikimate 5-O-(1-carboxyvinyl)-transferase | Phosphoenolpyruvate + Shikimate 3-phosphate <-> Orthophosphate + 5-Enolpyruvyl-shikimate-3-phosphate | chloroplast | 2.5.1.19 | LOC11419944 | -

Genes: LOC11417820, lcl_NC_053042.1_prot_XP_003591924.2_4793, LOC11418834, LOC11427371, lcl_NC_053043.1_prot_XP_003593221.1_235, lcl_NC_053046.1_prot_XP_003615152.1_2888, LOC11420575, LOC11419944

Subsystem: Shikimate Pathway